# Cardiolipin Biosynthesis CL(13:0/a-15:0/a-15:0/i-24:0) (SMP0196595)

Organism: Homo sapiens
Category: Metabolite Pathway / Metabolic

## Reactions among these elements
1. Dihydroxyacetone phosphate + NADH => Glycerol 3-phosphate + NAD; catalyst: Glycerol-3-phosphate dehydrogenase [NAD(+)], cytoplasmic (GPD1)

## Proteins
Glycerol-3-phosphate dehydrogenase [NAD(+)], cytoplasmic (GPD1, P21695); 1-Acyl-sn-glycerol-3-phosphate acyltransferase epsilon (AGPAT5, Q9NUQ2); Phosphatidate cytidylyltransferase 2 (CDS2, O95674); CDP-diacylglycerol--glycerol-3-phosphate 3-phosphatidyltransferase, mitochondrial (PGS1, Q32NB8); Phosphatidylglycerophosphatase and protein-tyrosine phosphatase 1 (PTPMT1, Q8WUK0); Cardiolipin synthase (CRLS1, Q9UJA2); Glycerol-3-phosphate acyltransferase

## Genes in the diagram
GPAM

## Metabolites
Anteisopentadecanoyl-CoA; CDP-DG(a-15:0/i-24:0); Coenzyme A; Cytidine monophosphate; Cytidine triphosphate; Dihydroxyacetone phosphate; Glycerol 3-phosphate; Hydrogen Ion; NAD; NADH; PG(16:0/16:0); Phosphate; Pyrophosphate; Tridecanoyl-CoA; Water

## Description
Cardiolipin (CL) is an important component of the inner mitochondrial membrane where it constitutes about 20% of the total lipid composition. It is essential for the optimal function of numerous enzymes that are involved in mitochondrial energy metabolism (Wikipedia). Cardiolipin biosynthesis occurs mainly in the mitochondria, but there also exists an alternative synthesis route for CDP-diacylglycerol that takes place in the endoplasmic reticulum. This second route may supplement this pathway. All membrane-localized enzymes are coloured dark green in the image. First, dihydroxyacetone phosphate (or glycerone phosphate) from glycolysis is used by the cytosolic enzyme glycerol-3-phosphate dehydrogenase [NAD(+)] to synthesize sn-glycerol 3-phosphate. Second, the mitochondrial outer membrane enzyme glycerol-3-phosphate acyltransferase esterifies an acyl-group to the sn-1 position of sn-glycerol 3-phosphate to form 1-acyl-sn-glycerol 3-phosphate (lysophosphatidic acid or LPA). Third, the enzyme 1-acyl-sn-glycerol-3-phosphate acyltransferase converts LPA into phosphatidic acid (PA or 1,2-diacyl-sn-glycerol 3-phosphate) by esterifying an acyl-group to the sn-2 position of the glycerol backbone. PA is then transferred to the inner mitochondrial membrane to continue cardiolipin synthesis. Fourth, magnesium-dependent phosphatidate cytidylyltransferase catalyzes the conversion of PA into CDP-diacylglycerol. Fifth, CDP-diacylglycerol--glycerol-3-phosphate 3-phosphatidyltransferase synthesizes phosphatidylglycerophosphate (PGP). Sixth, phosphatidylglycerophosphatase and protein-tyrosine phosphatase dephosphorylates PGP to form phosphatidylglycerol (PG). Last, cardiolipin synthase catalyzes the synthesis of cardiolipin by transferring a phosphatidyl group from a second CDP-diacylglycerol to PG. It requires a divalent metal cation cofactor.

## References
PMID 16678169, PMID 21173190, PMID 22409430, PMID 16460752, PMID 24549054, PMID 7772607, PMID 14702039, PMID 17974005